Cell Envelope Biosynthesis in an organism or community that the file does not name
Subsystem of YT_bin_22_pep (JianfengLiu1/Biohydrogen_GEMs_iMeta), a genome-scale metabolic model of an organism or community that the file does not name. It holds 20 reactions and 21 genes.
The model file names no subsystems; reactions are grouped by the subsystem or pathway that their identifiers have in BiGG, VMH, KEGG or MetaCyc, so a group may be only a fragment of its pathway.

- 2 D-Alanine + ATP <=> ADP + D-Alanyl-D-alanine + H+ + Phosphate in the cytosol. D-alanine-D-alanine ligase (reversible) (EC 6.3.2.4), encoded by YT_bin_22_GM002389 or YT_bin_22_GM003979. Rhea 11224, 11225; KEGG R01150; MetaNetX MNXR95678.
- D-Alanyl-D-alanine + ATP + UDP-N-acetylmuramoyl-L-alanyl-D-gamma-glutamyl-meso-2,6-diaminopimelate => ADP + H+ + Phosphate + UDP-N-acetylmuramoyl-L-alanyl-D-glutamyl-meso-2,6-diaminopimeloyl-D-alanyl-D-alanine in the cytosol. UDP-N-acetylmuramoyl-L-alanyl-D-glutamyl-meso-2,6-diaminopimeloyl-D-alanyl-D-alanine synthetase (EC 6.3.2.10), encoded by YT_bin_22_GM003892. MetaNetX MNXR105094.
- Undecaprenyl phosphate + UDP-N-acetylmuramoyl-L-alanyl-D-glutamyl-meso-2,6-diaminopimeloyl-D-alanyl-D-alanine => Undecaprenyl-diphospho-N-acetylmuramoyl-L-alanyl-D-glutamyl-meso-2,6-diaminopimeloyl-D-alanyl-D-alanine + UMP in the cytosol. Phospho-N-acetylmuramoyl-pentapeptide-transferase (meso-2,6-diaminopimelate) (EC 2.7.8.13), encoded by YT_bin_22_GM003891. MetaNetX MNXR102373.
- UDP-N-acetyl-D-glucosamine + Undecaprenyl-diphospho-N-acetylmuramoyl-L-alanyl-D-glutamyl-meso-2,6-diaminopimeloyl-D-alanyl-D-alanine => H+ + Undecaprenyl-diphospho-N-acetylmuramoyl-(N-acetylglucosamine)-L-ala-D-glu-meso-2,6-diaminopimeloyl-D-ala-D-ala + UDP in the cytosol. UDP-N-acetylglucosamine-N-acetylmuramyl-(pentapeptide)pyrophosphoryl-undecaprenol N-acetylglucosamine transferase (EC 2.4.1.227), encoded by YT_bin_22_GM003888. Rhea 31227, 31228; KEGG R05032, R06174; MetaNetX MNXR139325.
- Acetyl-CoA + D-Glucosamine 1-phosphate => N-Acetyl-D-glucosamine 1-phosphate + CoA + H+ in the cytosol. Glucosamine-1-phosphate N-acetyltransferase (EC 2.3.1.157, 2.3.1.4), encoded by YT_bin_22_GM001135 or YT_bin_22_GM002262 or YT_bin_22_GM002589. MetaNetX MNXR99841.
- N-Acetyl-D-glucosamine 1-phosphate + H+ + UTP => Diphosphate + UDP-N-acetyl-D-glucosamine in the cytosol. UDP-N-acetylglucosamine diphosphorylase (EC 2.7.7.23), encoded by YT_bin_22_GM001135 or YT_bin_22_GM002262 or YT_bin_22_GM002589. MetaNetX MNXR105033.
- Phosphoenolpyruvate + UDP-N-acetyl-D-glucosamine => Phosphate + UDP-N-acetyl-3-O-(1-carboxyvinyl)-D-glucosamine in the cytosol. UDP-N-acetylglucosamine 1-carboxyvinyltransferase (EC 2.5.1.7), encoded by YT_bin_22_GM000700. Rhea 18681, 18682; KEGG R00660; MetaNetX MNXR105032.
- H+ + NADPH + UDP-N-acetyl-3-O-(1-carboxyvinyl)-D-glucosamine => NADP+ + UDP-N-acetylmuramate in the cytosol. UDP-N-acetylenolpyruvoylglucosamine reductase (EC 1.3.1.98), encoded by YT_bin_22_GM003978. Rhea 12248, 12249; KEGG R03192; MetaNetX MNXR141027.
- L-Alanine + ATP + UDP-N-acetylmuramate => ADP + H+ + Phosphate + UDP-N-acetylmuramoyl-L-alanine in the cytosol. UDP-N-acetylmuramoyl-L-alanine synthetase (EC 6.3.2.8), encoded by YT_bin_22_GM003976. Rhea 23372, 23373; KEGG R03193; MetaNetX MNXR141024.
- ATP + D-Glutamate + UDP-N-acetylmuramoyl-L-alanine => ADP + H+ + Phosphate + UDP-N-acetylmuramoyl-L-alanyl-D-glutamate in the cytosol. UDP-N-acetylmuramoyl-L-alanyl-D-glutamate synthetase (EC 6.3.2.9), encoded by YT_bin_22_GM003890. Rhea 16429, 16430; KEGG R02783; MetaNetX MNXR105038.
- Meso-2,6-Diaminoheptanedioate + ATP + UDP-N-acetylmuramoyl-L-alanyl-D-glutamate => ADP + H+ + Phosphate + UDP-N-acetylmuramoyl-L-alanyl-D-gamma-glutamyl-meso-2,6-diaminopimelate in the cytosol. UDP-N-acetylmuramoyl-L-alanyl-D-glutamyl-meso-2,6-diaminopimelate synthetase (EC 6.3.2.13), no gene assigned. MetaNetX MNXR105013.
- D-Glucose 1-phosphate + H+ + UTP => Diphosphate + UDPglucose in the cytosol. UTP-glucose-1-phosphate uridylyltransferase (irreversible) (EC 2.7.7.64, 2.7.7.9), encoded by YT_bin_22_GM001135 or YT_bin_22_GM002752. Rhea 19889, 19890; KEGG R00289; MetaNetX MNXR143121.
- D-Fructose 6-phosphate + L-Glutamine => D-Glucosamine 6-phosphate + L-Glutamate in the cytosol. Glutamine-fructose-6-phosphate transaminase (EC 2.6.1.16), encoded by YT_bin_22_GM000899 or YT_bin_22_GM004041. MetaNetX MNXR100107.
- D-Glucosamine 1-phosphate <=> D-Glucosamine 6-phosphate in the cytosol. Phosphoglucosamine mutase (EC 5.4.2.10), encoded by YT_bin_22_GM003808. Rhea 23424, 23425; KEGG R02060; MetaNetX MNXR102526.
- D-Glutamate <=> L-Glutamate in the cytosol. Glutamate racemase (EC 5.1.1.3), encoded by YT_bin_22_GM002137. Rhea 12813, 12814; KEGG R00260; MetaNetX MNXR100288.
- H2O + 1D-myo-Inositol 1-phosphate => Myo-Inositol + Phosphate in the cytosol. Myo-inositol 1-phosphatase (EC 3.1.3.25), encoded by YT_bin_22_GM002565. Rhea 27670, 27671; KEGG R01185; MetaNetX MNXR101570.
- H2O + Undecaprenyl diphosphate => H+ + Phosphate + Undecaprenyl phosphate in the cytosol. Undecaprenyl-diphosphatase, encoded by YT_bin_22_GM002347. Rhea 17069, 17070; MetaNetX MNXR105042.
- H2O + Undecaprenyl diphosphate => H+ + Phosphate + Undecaprenyl phosphate in the extracellular space. Undecaprenyl-diphosphatase (periplasm), encoded by YT_bin_22_GM002347. Rhea 17069, 17070; MetaNetX MNXR105042.
- GDP-D-mannose + H2O => GMP + 2 H+ + D-Mannose 1-phosphate in the cytosol. GDP-mannose phyrophosphatase (EC 3.6.1.-, 3.6.1.21), no gene assigned. Rhea 27978, 27979; KEGG R00881; MetaNetX MNXR100092.
- GDP + H+ + D-Mannose 1-phosphate => GDP-D-mannose + Phosphate in the cytosol. Mannose-1-phosphate guanylyltransferase (GDP) (EC 2.7.7.22), encoded by YT_bin_22_GM002272 or YT_bin_22_GM003128. Rhea 12905, 12906; KEGG R00883; MetaNetX MNXR101376.